# Cardiolipin Biosynthesis CL(13:0/13:0/i-15:0/16:0) (SMP0665876)

Organism: Rattus norvegicus
Category: Metabolite Pathway / Metabolic
Propagated by homology from SMP0225375

## Summary
Cardiolipin (CL) is an important component of the inner mitochondrial membrane where it constitutes about 20% of the total lipid composition. It is essential for the optimal function of numerous enzymes that are involved in mitochondrial energy metabolism (Wikipedia). Cardiolipin biosynthesis occurs mainly in the mitochondria, but there also exists an alternative synthesis route for CDP-diacylglycerol that takes place in the endoplasmic reticulum. This second route may supplement this pathway. All membrane-localized enzymes are coloured dark green in the image. First, dihydroxyacetone phosphate (or glycerone phosphate) from glycolysis is used by the cytosolic enzyme glycerol-3-phosphate dehydrogenase [NAD(+)] to synthesize sn-glycerol 3-phosphate. Second, the mitochondrial outer membrane enzyme glycerol-3-phosphate acyltransferase esterifies an acyl-group to the sn-1 position of sn-glycerol 3-phosphate to form 1-acyl-sn-glycerol 3-phosphate (lysophosphatidic acid or LPA). Third, the enzyme 1-acyl-sn-glycerol-3-phosphate acyltransferase converts LPA into phosphatidic acid (PA or 1,2-diacyl-sn-glycerol 3-phosphate) by esterifying an acyl-group to the sn-2 position of the glycerol backbone. PA is then transferred to the inner mitochondrial membrane to continue cardiolipin synthesis. Fourth, magnesium-dependent phosphatidate cytidylyltransferase catalyzes the conversion of PA into CDP-diacylglycerol. Fifth, CDP-diacylglycerol--glycerol-3-phosphate 3-phosphatidyltransferase synthesizes phosphatidylglycerophosphate (PGP). Sixth, phosphatidylglycerophosphatase and protein-tyrosine phosphatase dephosphorylates PGP to form phosphatidylglycerol (PG). Last, cardiolipin synthase catalyzes the synthesis of cardiolipin by transferring a phosphatidyl group from a second CDP-diacylglycerol to PG. It requires a divalent metal cation cofactor.

## References
PMID 15057822, PMID 22673903, PMID 15489334, PMID 15632090